W291_S157.asm1 (Gibbons-Lab/2023_cdiff_venturelli): Citric Acid Cycle
Organism: an organism or community that the file does not name
7 reactions and 9 genes.
The model file names no subsystems; reactions are grouped by the subsystem or pathway that their identifiers have in BiGG, VMH, KEGG or MetaCyc, so a group may be only a fragment of its pathway.

1. Aconitase (half-reaction A, Citrate hydro-lyase), EC 4.2.1.3
   Citrate <-> Cis-Aconitate + H2O  (cytosol)
   Genes: W291_S157_k141_18_41

2. Aconitase (half-reaction B, Isocitrate hydro-lyase), EC 4.2.1.3
   Cis-Aconitate + H2O <-> Isocitrate  (cytosol)
   Genes: W291_S157_k141_18_41

3. Isocitrate dehydrogenase (NADP), EC 1.1.1.42
   Isocitrate + NADP+ <-> 2-Oxoglutarate + CO2 + NADPH  (cytosol)
   Genes: W291_S157_k141_18_40

4. 2-Oxogluterate dehydrogenase, EC 1.2.1.52, 1.2.4.2, 1.8.1.4, 2.3.1.61
   2-Oxoglutarate + CoA + NAD+ -> CO2 + NADH + Succinyl-CoA  (cytosol)
   Genes: W291_S157_k141_85_9 and W291_S157_k141_93_93

5. Succinyl-CoA synthetase (ADP-forming), EC 6.2.1.5
   ATP + CoA + Succinate <-> ADP + Phosphate + Succinyl-CoA  (cytosol)
   Genes: W291_S157_k141_130_42

6. Fumarase, EC 4.2.1.2
   Fumarate + H2O <-> L-Malate  (cytosol)
   Genes: W291_S157_k141_97_49 and W291_S157_k141_97_50

7. Malate dehydrogenase, EC 1.1.1.299, 1.1.1.37
   L-Malate + NAD+ <-> H+ + NADH + Oxaloacetate  (cytosol)
   Genes: W291_S157_k141_114_88 or W291_S157_k141_142_207